O-glycan degradation in Escherichia coli KTE48
Subsystem of AGORA2 Escherichia coli KTE48, a genome-scale metabolic model of Escherichia coli KTE48, version 2.01. It holds 5 reactions and 2 genes.

reaction | equation | compartment | EC | gene rule | PMID
GD1b synthase | CMP-N-acetyl-beta-neuraminate(2-) + ganglioside GM1 <-> CMP + GD1b + H+ | cytosol | - | A1S5_RS17090 | -
GD2 synthase | N-Acetyl-D-galactosaminyl-1,4-beta-N-acetylneuraminyl-2,3-alpha-D- galactosyl-1,4-beta-D-glucosylceramide + CMP-N-acetyl-beta-neuraminate(2-) <-> CMP + GD2 + H+ | cytosol | - | A1S5_RS17090 | -
GQ1 synthase | CMP-N-acetyl-beta-neuraminate(2-) + GT1a <-> CMP + GQ1 + H+ | cytosol | - | A1S5_RS17090 | -
GT1b synthase | CMP-N-acetyl-beta-neuraminate(2-) + N-acetylneuraminosyl-D-galactosyl-N-acetyl-D-galactosaminyl-(N-acetylneuraminosyl)-D-galactosyl-D-glucosylceramide dianion <-> CMP + GT1b + H+ | cytosol | - | A1S5_RS17090 | -
Sialidase, Cytosol (Neu2) | GT1b + H2O -> N-acetylneuraminate + GD1b | cytosol | - | WP_000871517.1 | -